One subsystem of GCA_000024945.1 (dienerlab/2026_strain_course), a genome-scale metabolic model of an organism or community that the file does not name: 3 reactions and 1 gene.

- H+ + NADH + Maleylacetate → NAD + 3-Oxoadipate in the cytosol. 3-oxoadipate:NAD+ oxidoreductase (EC 1.3.1.32), encoded by CP001820_1_1384. KEGG R02988; MetaNetX MNXR107871.
- H+ + NADPH + Maleylacetate → NADP + 3-Oxoadipate in the cytosol. 3-oxoadipate:NADP+ oxidoreductase (EC 1.3.1.32), encoded by CP001820_1_1384. KEGG R02989; MetaNetX MNXR107872.
- H+ + NADH + 5-Methylmaleylacetate → NAD + 2-Methyl-3-oxoadipate in the cytosol. maleylacetate reductase (EC 1.3.1.32), encoded by CP001820_1_1384.

Subsystem: resorcinol degradation